One subsystem of 189518.3 (emmamglass/PATHGENN), a genome-scale metabolic model of Leptospira interrogans serovar Lai str. 56601: 6 reactions and 6 genes.
The model file names no subsystems; reactions are grouped by the subsystem or pathway that their identifiers have in BiGG, VMH, KEGG or MetaCyc, so a group may be only a fragment of its pathway.
Gene identifiers with a prefix, such as psl:Psta_4204, appear to be sequence matches in KEGG and can belong to other species.

1. L-Gulono-1,4-lactone lactonohydrolase, EC 3.1.1.17, 3.1.1.25
   L-Gulonolactone + H2O <-> Gulonate + H+  (cytosol)
   Genes: psl:Psta_4204

2. L-Galactose:Nad+ 1-Oxidoreductase, EC 1.1.1.122, 1.1.1.316
   L-Galactose + NAD <-> L-Galactono-1,4-lactone + NADH + H+  (cytosol)
   Genes: con:TQ29_11650

3. D-Glucuronolactone:NAD+ oxidoreductase, EC 1.2.1.3
   Glucurone + 2 H2O + NAD <-> D-Glucarate + NADH + 3 H+  (cytosol)
   Genes: lil:LA_0869 or sld:T261_0279

4. 5-Dehydro-4-deoxy-D-glucarate tartronate-semialdehyde-lyase, EC 4.1.2.20
   5-Dehydro-4-deoxy-D-glucarate <-> Tartronate semialdehyde + Pyruvate  (cytosol)
   Genes: lil:LA_1624

5. rxn02346, EC 4.1.2.20
   Pyruvate + Tartronate semialdehyde <-> 2-Dehydro-3-deoxy-D-glucarate  (cytosol)
   Genes: lil:LA_1624

6. L-ascorbate 6-phosphate lactonase, EC 3.1.1.-
   L-Ascorbate 6-phosphate + H2O <-> 3-keto-L-gulonate-6-phosphate  (cytosol)
   Genes: saci:Sinac_5692

Genes: psl:Psta_4204, con:TQ29_11650, lil:LA_0869, sld:T261_0279, lil:LA_1624, saci:Sinac_5692

Subsystem: Ascorbate and aldarate metabolism